One subsystem of bin_169 (David-Lee86/min-com-choc), a genome-scale metabolic model of an organism or community that the file does not name: 3 reactions and 3 genes.

1. IMP:L-aspartate ligase (GDP-forming)
   L-aspartate + IMP + GTP => N6-(1,2-dicarboxyethyl)AMP + phosphate + GDP + 2 H+  (cytosol)
   Genes: bin_169_contig64_16255_17553_-

2. N6-(1,2-Dicarboxyethyl)AMP AMP-lyase
   N6-(1,2-dicarboxyethyl)AMP => AMP + fumarate  (cytosol)
   Genes: bin_169_contig59_45749_47119_-

3. ATP:AMP phosphotransferase
   ATP + AMP <=> 2 ADP  (cytosol)
   Genes: bin_169_contig45_22480_23124_-

Genes: bin_169_contig64_16255_17553_-, bin_169_contig59_45749_47119_-, bin_169_contig45_22480_23124_-

Subsystem: adenosine ribonucleotides de novo biosynthesis